A KEGG organism pathway
Organism: Glarea lozoyensis (Eukaryotes > Fungi > Ascomycetes > Leotiomycetes) (part 1 of 3)
Derived from the reference map by orthology, which does not show that the pathway is active here.

## Reaction sequence 1
Step 1: trans,trans-Farnesyl diphosphate <=> Presqualene diphosphate. 2 trans,trans-Farnesyl diphosphate <=> Diphosphate + Presqualene diphosphate (R00702, EC 2.5.1.21). Catalysed by farnesyl-diphosphate farnesyltransferase: GLAREA_11903.
Step 2: Presqualene diphosphate <=> Squalene. Presqualene diphosphate + NADPH + H+ <=> Diphosphate + Squalene + NADP+ (R02872, EC 2.5.1.21). Catalysed by farnesyl-diphosphate farnesyltransferase: GLAREA_11903.
Step 3: Squalene <=> (S)-2,3-Epoxysqualene. Squalene + Oxygen + [Reduced NADPH---hemoprotein reductase] <=> (S)-2,3-Epoxysqualene + [Oxidized NADPH---hemoprotein reductase] + H2O (R02874, EC 1.14.14.17). Catalysed by squalene monooxygenase: GLAREA_08350.
Step 4: (S)-2,3-Epoxysqualene <=> Lanosterol (R03199, EC 5.4.99.7). Catalysed by lanosterol synthase: GLAREA_06531.
Step 5: Lanosterol <=> 4,4-Dimethyl-5alpha-cholesta-8,14,24-trien-3beta-ol. Lanosterol + 3 [Reduced NADPH---hemoprotein reductase] + 3 Oxygen <=> 4,4-Dimethyl-5alpha-cholesta-8,14,24-trien-3beta-ol + Formate + 3 [Oxidized NADPH---hemoprotein reductase] + 4 H2O (R05640, EC 1.14.14.154). Catalysed by sterol 14alpha-demethylase: GLAREA_07764.
Step 6: 4,4-Dimethyl-5alpha-cholesta-8,14,24-trien-3beta-ol <=> 14-Demethyllanosterol. 14-Demethyllanosterol + NADP+ <=> 4,4-Dimethyl-5alpha-cholesta-8,14,24-trien-3beta-ol + NADPH + H+ (R05639, EC 1.3.1.70). Catalysed by Delta14-sterol reductase: GLAREA_07589.
Step 7: 14-Demethyllanosterol <=> 4alpha-Methylzymosterol-4-carboxylate. 14-Demethyllanosterol + 6 Ferrocytochrome b5 + 3 Oxygen + 6 H+ <=> 4alpha-Methylzymosterol-4-carboxylate + 6 Ferricytochrome b5 + 4 H2O (R07509, EC 1.14.18.9). Catalysed by methylsterol monooxygenase: GLAREA_08352.
Step 8: 4alpha-Methylzymosterol-4-carboxylate <=> 3-Keto-4-methylzymosterol. 4alpha-Methylzymosterol-4-carboxylate + NADP+ <=> 3-Keto-4-methylzymosterol + NADPH + H+ + CO2 (R07494, EC 1.1.1.170). Catalysed by sterol-4alpha-carboxylate 3-dehydrogenase (decarboxylating): GLAREA_03076, GLAREA_04261, GLAREA_05189, GLAREA_06506, GLAREA_07964, GLAREA_09332, GLAREA_09630, GLAREA_10161, GLAREA_11673, GLAREA_11772.
Step 9: 3-Keto-4-methylzymosterol <=> 4alpha-Methylzymosterol. 3-Keto-4-methylzymosterol + NADPH + H+ <=> 4alpha-Methylzymosterol + NADP+ (R07495, EC 1.1.1.270). Catalysed by 3-keto steroid reductase: GLAREA_07003.
Step 10: 4alpha-Methylzymosterol <=> 4alpha-Carboxy-5alpha-cholesta-8,24-dien-3beta-ol. 4alpha-Methylzymosterol + 6 Ferrocytochrome b5 + 3 Oxygen + 6 H+ <=> 4alpha-Carboxy-5alpha-cholesta-8,24-dien-3beta-ol + 6 Ferricytochrome b5 + 4 H2O (R12403, EC 1.14.18.9). Catalysed by methylsterol monooxygenase: GLAREA_08352.
Step 11: 4alpha-Carboxy-5alpha-cholesta-8,24-dien-3beta-ol <=> Zymosterone. 4alpha-Carboxy-5alpha-cholesta-8,24-dien-3beta-ol + NADP+ <=> Zymosterone + NADPH + H+ + CO2 (R12404, EC 1.1.1.170). Catalysed by sterol-4alpha-carboxylate 3-dehydrogenase (decarboxylating): GLAREA_03076, GLAREA_04261, GLAREA_05189, GLAREA_06506, GLAREA_07964, GLAREA_09332, GLAREA_09630, GLAREA_10161, GLAREA_11673, GLAREA_11772.
Step 12: Zymosterone <=> Zymosterol. Zymosterone + NADPH + H+ <=> Zymosterol + NADP+ (R12405, EC 1.1.1.270). Catalysed by 3-keto steroid reductase: GLAREA_07003.
Step 13: Zymosterol <=> Fecosterol. S-Adenosyl-L-methionine + Zymosterol <=> S-Adenosyl-L-homocysteine + Fecosterol (R04427, EC 2.1.1.41). Catalysed by sterol 24-C-methyltransferase: GLAREA_04347, GLAREA_05164.
Step 14: Fecosterol <=> Episterol (R07497). Catalysed by C-8 sterol isomerase: GLAREA_12209.
Step 15: Episterol <=> 5-Dehydroepisterol. Episterol + 2 Ferrocytochrome b5 + Oxygen + 2 H+ <=> 5-Dehydroepisterol + 2 Ferricytochrome b5 + 2 H2O (R07491, EC 1.14.19.20). Catalysed by Delta7-sterol 5-desaturase: GLAREA_10324.
Step 16: 5-Dehydroepisterol <=> Ergosta-5,7,22,24(28)-tetraen-3beta-ol. 5-Dehydroepisterol + NADPH + H+ + Oxygen <=> Ergosta-5,7,22,24(28)-tetraen-3beta-ol + NADP+ + 2 H2O (R07506, EC 1.14.19.41). Catalysed by sterol 22-desaturase: GLAREA_02023, GLAREA_06590.
Step 17: Ergosta-5,7,22,24(28)-tetraen-3beta-ol <=> Ergosterol. Ergosterol + NADP+ <=> Ergosta-5,7,22,24(28)-tetraen-3beta-ol + NADPH + H+ (R05641, EC 1.3.1.71). Catalysed by Delta24(24(1))-sterol reductase: GLAREA_11045, GLAREA_12838.
Step 18: Ergosterol => Vitamin D2. Ergosterol + hn <=> Vitamin D2 (R03677). Non-enzymatic.

## Reaction sequence 2
Step 1: Pyruvate <=> (S)-2-Acetolactate. (S)-2-Acetolactate + CO2 <=> 2 Pyruvate (R00226, EC 2.2.1.6). Catalysed by acetolactate synthase I/II/III large subunit: GLAREA_02756; acetolactate synthase I/III small subunit: GLAREA_09040.
Step 2: (S)-2-Acetolactate <=> 3-Hydroxy-3-methyl-2-oxobutanoic acid (R05071, EC 1.1.1.86). Catalysed by ketol-acid reductoisomerase: GLAREA_10568.
Step 3: 3-Hydroxy-3-methyl-2-oxobutanoic acid <=> (R)-2,3-Dihydroxy-3-methylbutanoate. (R)-2,3-Dihydroxy-3-methylbutanoate + NADP+ <=> 3-Hydroxy-3-methyl-2-oxobutanoic acid + NADPH + H+ (R04440, EC 1.1.1.86). Catalysed by ketol-acid reductoisomerase: GLAREA_10568.
  Alternative to steps 2-3: (S)-2-Acetolactate => (R)-2,3-Dihydroxy-3-methylbutanoate. (R)-2,3-Dihydroxy-3-methylbutanoate + NADP+ <=> (S)-2-Acetolactate + NADPH + H+ (R04439, EC 1.1.1.86). Catalysed by ketol-acid reductoisomerase: GLAREA_10568.
Step 4: (R)-2,3-Dihydroxy-3-methylbutanoate <=> 3-Methyl-2-oxobutanoic acid. (R)-2,3-Dihydroxy-3-methylbutanoate <=> 3-Methyl-2-oxobutanoic acid + H2O (R04441, EC 4.2.1.9). Catalysed by dihydroxy-acid dehydratase: GLAREA_00709, GLAREA_09854.
Step 5: 3-Methyl-2-oxobutanoic acid <=> L-Valine. L-Valine + 2-Oxoglutarate <=> 3-Methyl-2-oxobutanoic acid + L-Glutamate (R01214, EC 2.6.1.42). Catalysed by branched-chain amino acid aminotransferase: GLAREA_00197, GLAREA_00267, GLAREA_10040, GLAREA_10192, GLAREA_11225.
Step 6: New starting compound: 2-Oxobutanoate <=> (S)-2-Aceto-2-hydroxybutanoate. Pyruvate + 2-Oxobutanoate <=> (S)-2-Aceto-2-hydroxybutanoate + CO2 (R08648, EC 2.2.1.6). Catalysed by acetolactate synthase I/II/III large subunit: GLAREA_02756; acetolactate synthase I/III small subunit: GLAREA_09040.
Step 7: (S)-2-Aceto-2-hydroxybutanoate <=> (R)-3-Hydroxy-3-methyl-2-oxopentanoate (R05069, EC 1.1.1.86). Catalysed by ketol-acid reductoisomerase: GLAREA_10568.
Step 8: (R)-3-Hydroxy-3-methyl-2-oxopentanoate <=> (R)-2,3-Dihydroxy-3-methylpentanoate. (R)-2,3-Dihydroxy-3-methylpentanoate + NADP+ <=> (R)-3-Hydroxy-3-methyl-2-oxopentanoate + NADPH + H+ (R05068, EC 1.1.1.86). Catalysed by ketol-acid reductoisomerase: GLAREA_10568.
Step 9: (R)-2,3-Dihydroxy-3-methylpentanoate <=> (S)-3-Methyl-2-oxopentanoic acid. (R)-2,3-Dihydroxy-3-methylpentanoate <=> (S)-3-Methyl-2-oxopentanoic acid + H2O (R05070, EC 4.2.1.9). Catalysed by dihydroxy-acid dehydratase: GLAREA_00709, GLAREA_09854.
Step 10: (S)-3-Methyl-2-oxopentanoic acid <=> L-Isoleucine. L-Isoleucine + 2-Oxoglutarate <=> (S)-3-Methyl-2-oxopentanoic acid + L-Glutamate (R02199, EC 2.6.1.42). Catalysed by branched-chain amino acid aminotransferase: GLAREA_00197, GLAREA_00267, GLAREA_10040, GLAREA_10192, GLAREA_11225.

## Reaction sequence 3
Step 1: 5-Phospho-alpha-D-ribose 1-diphosphate <=> 1-(5-Phospho-D-ribosyl)-ATP. 1-(5-Phospho-D-ribosyl)-ATP + Diphosphate <=> ATP + 5-Phospho-alpha-D-ribose 1-diphosphate (R01071, EC 2.4.2.17). Catalysed by ATP phosphoribosyltransferase: GLAREA_04941.
Step 2: 1-(5-Phospho-D-ribosyl)-ATP <=> Phosphoribosyl-AMP. 1-(5-Phospho-D-ribosyl)-ATP + H2O <=> Phosphoribosyl-AMP + Diphosphate (R04035, EC 3.6.1.31). Catalysed by phosphoribosyl-ATP pyrophosphohydrolase / phosphoribosyl-AMP cyclohydrolase / histidinol dehydrogenase: GLAREA_03764.
Step 3: Phosphoribosyl-AMP <=> 5-(5-Phospho-D-ribosylaminoformimino)-1-(5-phosphoribosyl)-imidazole-4-carboxamide. Phosphoribosyl-AMP + H2O <=> 5-(5-Phospho-D-ribosylaminoformimino)-1-(5-phosphoribosyl)-imidazole-4-carboxamide (R04037, EC 3.5.4.19). Catalysed by phosphoribosyl-ATP pyrophosphohydrolase / phosphoribosyl-AMP cyclohydrolase / histidinol dehydrogenase: GLAREA_03764.
Step 4: 5-(5-Phospho-D-ribosylaminoformimino)-1-(5-phosphoribosyl)-imidazole-4-carboxamide <=> N-(5'-Phospho-D-1'-ribulosylformimino)-5-amino-1-(5''-phospho-D-ribosyl)-4-imidazolecarboxamide (R04640, EC 5.3.1.16). Catalysed by phosphoribosylformimino-5-aminoimidazole carboxamide ribotide isomerase: GLAREA_11141.
Step 5: N-(5'-Phospho-D-1'-ribulosylformimino)-5-amino-1-(5''-phospho-D-ribosyl)-4-imidazolecarboxamide <=> D-erythro-1-(Imidazol-4-yl)glycerol 3-phosphate. N-(5'-Phospho-D-1'-ribulosylformimino)-5-amino-1-(5''-phospho-D-ribosyl)-4-imidazolecarboxamide + L-Glutamine <=> D-erythro-1-(Imidazol-4-yl)glycerol 3-phosphate + 1-(5'-Phosphoribosyl)-5-amino-4-imidazolecarboxamide + L-Glutamate (R04558, EC 4.3.2.10). Catalysed by imidazole glycerol-phosphate synthase: GLAREA_11034.
Step 6: D-erythro-1-(Imidazol-4-yl)glycerol 3-phosphate <=> 3-(Imidazol-4-yl)-2-oxopropyl phosphate. D-erythro-1-(Imidazol-4-yl)glycerol 3-phosphate <=> 3-(Imidazol-4-yl)-2-oxopropyl phosphate + H2O (R03457, EC 4.2.1.19). Catalysed by imidazoleglycerol-phosphate dehydratase: GLAREA_07132.
Step 7: 3-(Imidazol-4-yl)-2-oxopropyl phosphate <=> L-Histidinol phosphate. L-Histidinol phosphate + 2-Oxoglutarate <=> 3-(Imidazol-4-yl)-2-oxopropyl phosphate + L-Glutamate (R03243, EC 2.6.1.9). Catalysed by histidinol-phosphate aminotransferase: GLAREA_12730.
Step 8: L-Histidinol phosphate <=> L-Histidinol. L-Histidinol phosphate + H2O <=> L-Histidinol + Orthophosphate (R03013, EC 3.1.3.15). Catalysed by histidinol-phosphatase (PHP family): GLAREA_09397.
Step 9: L-Histidinol <=> L-Histidinal. L-Histidinol + NAD+ <=> L-Histidinal + NADH + H+ (R03012, EC 1.1.1.23). Catalysed by phosphoribosyl-ATP pyrophosphohydrolase / phosphoribosyl-AMP cyclohydrolase / histidinol dehydrogenase: GLAREA_03764.
Step 10: L-Histidinal <=> L-Histidine. L-Histidinal + H2O + NAD+ <=> L-Histidine + NADH + H+ (R01163, EC 1.1.1.23). Catalysed by phosphoribosyl-ATP pyrophosphohydrolase / phosphoribosyl-AMP cyclohydrolase / histidinol dehydrogenase: GLAREA_03764.

## Reaction sequence 4
Step 1: Glycine <=> 5-Aminolevulinate. Succinyl-CoA + Glycine <=> 5-Aminolevulinate + CoA + CO2 (R00830, EC 2.3.1.37). Catalysed by 5-aminolevulinate synthase: GLAREA_13075.
Step 2: 5-Aminolevulinate <=> Porphobilinogen. 2 5-Aminolevulinate <=> Porphobilinogen + 2 H2O (R00036, EC 4.2.1.24). Catalysed by porphobilinogen synthase: GLAREA_10232.
Step 3: Porphobilinogen <=> Hydroxymethylbilane. 4 Porphobilinogen + H2O <=> Hydroxymethylbilane + 4 Ammonia (R00084, EC 2.5.1.61). Catalysed by hydroxymethylbilane synthase: GLAREA_02964.
Step 4: Hydroxymethylbilane <=> Uroporphyrinogen III. Hydroxymethylbilane <=> Uroporphyrinogen III + H2O (R03165, EC 4.2.1.75). Catalysed by uroporphyrinogen-III synthase: GLAREA_10058.
Step 5: Uroporphyrinogen III <=> Coproporphyrinogen III. Uroporphyrinogen III <=> Coproporphyrinogen III + 4 CO2 (R03197, EC 4.1.1.37). Catalysed by uroporphyrinogen decarboxylase: GLAREA_00746.
Step 6: Coproporphyrinogen III <=> Protoporphyrinogen IX. Coproporphyrinogen III + Oxygen <=> Protoporphyrinogen IX + 2 CO2 + 2 H2O (R03220, EC 1.3.3.3). Catalysed by coproporphyrinogen III oxidase: GLAREA_05637.
Step 7: Protoporphyrinogen IX <=> Protoporphyrin. Protoporphyrinogen IX + 3 Oxygen <=> Protoporphyrin + 3 Hydrogen peroxide (R03222, EC 1.3.3.4). Catalysed by protoporphyrinogen/coproporphyrinogen III oxidase: GLAREA_00852.
Step 8: Protoporphyrin <=> Heme. Protoporphyrin + Fe2+ <=> Heme + 2 H+ (R00310, EC 4.98.1.1). Catalysed by protoporphyrin/coproporphyrin ferrochelatase: GLAREA_10851.

## Reaction sequence 5
Step 1: Phosphoenolpyruvate + D-Erythrose 4-phosphate <=> 2-Dehydro-3-deoxy-D-arabino-heptonate 7-phosphate. Phosphoenolpyruvate + D-Erythrose 4-phosphate + H2O <=> 2-Dehydro-3-deoxy-D-arabino-heptonate 7-phosphate + Orthophosphate (R01826, EC 2.5.1.54). Catalysed by 3-deoxy-7-phosphoheptulonate synthase: GLAREA_04861, GLAREA_07655, GLAREA_12972.
Step 2: 2-Dehydro-3-deoxy-D-arabino-heptonate 7-phosphate <=> 3-Dehydroquinate. 2-Dehydro-3-deoxy-D-arabino-heptonate 7-phosphate <=> 3-Dehydroquinate + Orthophosphate (R03083, EC 4.2.3.4). Catalysed by 3-dehydroquinate synthase: GLAREA_08216; pentafunctional AROM polypeptide: GLAREA_00449.
Step 3: 3-Dehydroquinate <=> 3-Dehydroshikimate. 3-Dehydroquinate <=> 3-Dehydroshikimate + H2O (R03084, EC 4.2.1.10). Catalysed by 3-dehydroquinate dehydratase I: GLAREA_06409; 3-dehydroquinate dehydratase II: GLAREA_02495; pentafunctional AROM polypeptide: GLAREA_00449.
Step 4: 3-Dehydroshikimate <=> Shikimate. Shikimate + NADP+ <=> 3-Dehydroshikimate + NADPH + H+ (R02413, EC 1.1.1.25). Catalysed by pentafunctional AROM polypeptide: GLAREA_00449.
Step 5: Shikimate <=> Shikimate 3-phosphate. ATP + Shikimate <=> ADP + Shikimate 3-phosphate (R02412, EC 2.7.1.71). Catalysed by pentafunctional AROM polypeptide: GLAREA_00449.
Step 6: Shikimate 3-phosphate <=> 5-O-(1-Carboxyvinyl)-3-phosphoshikimate. Phosphoenolpyruvate + Shikimate 3-phosphate <=> Orthophosphate + 5-O-(1-Carboxyvinyl)-3-phosphoshikimate (R03460, EC 2.5.1.19). Catalysed by pentafunctional AROM polypeptide: GLAREA_00449.
Step 7: 5-O-(1-Carboxyvinyl)-3-phosphoshikimate <=> Chorismate. 5-O-(1-Carboxyvinyl)-3-phosphoshikimate <=> Chorismate + Orthophosphate (R01714, EC 4.2.3.5). Catalysed by chorismate synthase: GLAREA_10520.

## Reaction sequence 6
Step 1: Acetyl-CoA <=> Acetoacetyl-CoA. 2 Acetyl-CoA <=> CoA + Acetoacetyl-CoA (R00238, EC 2.3.1.16, 2.3.1.9). Catalysed by acetyl-CoA C-acetyltransferase: GLAREA_04174, GLAREA_05373; acetyl-CoA acyltransferase 1: GLAREA_00956, GLAREA_01748, GLAREA_07653, GLAREA_09454.
Step 2: Acetoacetyl-CoA + Acetyl-CoA <=> (S)-3-Hydroxy-3-methylglutaryl-CoA. (S)-3-Hydroxy-3-methylglutaryl-CoA + CoA <=> Acetyl-CoA + H2O + Acetoacetyl-CoA (R01978, EC 2.3.3.10). Catalysed by hydroxymethylglutaryl-CoA synthase: GLAREA_03117.
Step 3: (S)-3-Hydroxy-3-methylglutaryl-CoA <=> (R)-Mevalonate. (R)-Mevalonate + CoA + 2 NADP+ <=> (S)-3-Hydroxy-3-methylglutaryl-CoA + 2 NADPH + 2 H+ (R02082, EC 1.1.1.34). Catalysed by hydroxymethylglutaryl-CoA reductase (NADPH): GLAREA_08377.
Step 4: (R)-Mevalonate <=> (R)-5-Phosphomevalonate. ATP + (R)-Mevalonate <=> ADP + (R)-5-Phosphomevalonate (R02245, EC 2.7.1.36). Catalysed by mevalonate kinase: GLAREA_00452.
Step 5: (R)-5-Phosphomevalonate <=> (R)-5-Diphosphomevalonate. ATP + (R)-5-Phosphomevalonate <=> ADP + (R)-5-Diphosphomevalonate (R03245, EC 2.7.4.2). Catalysed by phosphomevalonate kinase: GLAREA_08260.
Step 6: (R)-5-Diphosphomevalonate <=> Isopentenyl diphosphate. ATP + (R)-5-Diphosphomevalonate <=> ADP + Orthophosphate + Isopentenyl diphosphate + CO2 (R01121, EC 4.1.1.33). Catalysed by diphosphomevalonate decarboxylase: GLAREA_09016.
Step 7: Isopentenyl diphosphate <=> Dimethylallyl diphosphate (R01123, EC 5.3.3.2). Catalysed by isopentenyl-diphosphate Delta-isomerase: GLAREA_08180.

## Reaction sequence 7
Step 1: Chorismate <=> Anthranilate. Chorismate + Ammonia <=> Anthranilate + Pyruvate + H2O (R00985, EC 4.1.3.27). Catalysed by anthranilate synthase component I: GLAREA_03220; anthranilate synthase / indole-3-glycerol phosphate synthase / phosphoribosylanthranilate isomerase: GLAREA_07711. Alternatively: Chorismate + L-Glutamine <=> Anthranilate + Pyruvate + L-Glutamate (R00986, EC 4.1.3.27). Catalysed by anthranilate synthase component I: GLAREA_03220; anthranilate synthase / indole-3-glycerol phosphate synthase / phosphoribosylanthranilate isomerase: GLAREA_07711.
Step 2: Anthranilate <=> N-(5-Phospho-D-ribosyl)anthranilate. N-(5-Phospho-D-ribosyl)anthranilate + Diphosphate <=> Anthranilate + 5-Phospho-alpha-D-ribose 1-diphosphate (R01073, EC 2.4.2.18). Catalysed by anthranilate phosphoribosyltransferase: GLAREA_11823.
Step 3: N-(5-Phospho-D-ribosyl)anthranilate <=> 1-(2-Carboxyphenylamino)-1-deoxy-D-ribulose 5-phosphate (R03509, EC 5.3.1.24). Catalysed by anthranilate synthase / indole-3-glycerol phosphate synthase / phosphoribosylanthranilate isomerase: GLAREA_07711.
Step 4: 1-(2-Carboxyphenylamino)-1-deoxy-D-ribulose 5-phosphate <=> Indoleglycerol phosphate. 1-(2-Carboxyphenylamino)-1-deoxy-D-ribulose 5-phosphate <=> Indoleglycerol phosphate + CO2 + H2O (R03508, EC 4.1.1.48). Catalysed by anthranilate synthase / indole-3-glycerol phosphate synthase / phosphoribosylanthranilate isomerase: GLAREA_07711.
Step 5: Indoleglycerol phosphate <=> L-Tryptophan. L-Serine + Indoleglycerol phosphate <=> L-Tryptophan + D-Glyceraldehyde 3-phosphate + H2O (R02722, EC 4.2.1.20). Catalysed by tryptophan synthase: GLAREA_03506.

## Reaction sequence 8
Step 1: Acetyl-CoA + Oxaloacetate <=> Citrate. Citrate + CoA <=> Acetyl-CoA + H2O + Oxaloacetate (R00351, EC 2.3.3.1, 2.3.3.5). Catalysed by citrate synthase: GLAREA_03837; 2-methylcitrate synthase: GLAREA_01577.
Step 2: Citrate <=> cis-Aconitate. Citrate <=> cis-Aconitate + H2O (R01325, EC 4.2.1.3). Catalysed by aconitate hydratase: GLAREA_01888.
Step 3: cis-Aconitate <=> Isocitrate. Isocitrate <=> cis-Aconitate + H2O (R01900, EC 4.2.1.3). Catalysed by aconitate hydratase: GLAREA_01888.
Step 4: Isocitrate <=> Glyoxylate. Isocitrate <=> Succinate + Glyoxylate (R00479, EC 4.1.3.1). Catalysed by isocitrate/methylisocitrate lyase: GLAREA_01576, GLAREA_09662, GLAREA_09995.
Step 5: Acetyl-CoA + Glyoxylate <=> (S)-Malate. (S)-Malate + CoA <=> Acetyl-CoA + H2O + Glyoxylate (R00472, EC 2.3.3.9). Catalysed by malate synthase: GLAREA_01627.
Step 6: (S)-Malate <=> Oxaloacetate. (S)-Malate + NAD+ <=> Oxaloacetate + NADH + H+ (R00342, EC 1.1.1.37). Catalysed by malate dehydrogenase: GLAREA_09348, GLAREA_10284.

## Reaction sequence 9
Step 1: L-Aspartate <=> 4-Phospho-L-aspartate. ATP + L-Aspartate <=> ADP + 4-Phospho-L-aspartate (R00480, EC 2.7.2.4). Catalysed by aspartate kinase: GLAREA_07070.
Step 2: 4-Phospho-L-aspartate <=> L-Aspartate 4-semialdehyde. L-Aspartate 4-semialdehyde + Orthophosphate + NADP+ <=> 4-Phospho-L-aspartate + NADPH + H+ (R02291, EC 1.2.1.11). Catalysed by aspartate-semialdehyde dehydrogenase: GLAREA_08146.
Step 3: L-Aspartate 4-semialdehyde <=> L-Homoserine. L-Homoserine + NAD+ <=> L-Aspartate 4-semialdehyde + NADH + H+ (R01773, EC 1.1.1.3). Catalysed by homoserine dehydrogenase: GLAREA_07508. Alternatively: L-Homoserine + NADP+ <=> L-Aspartate 4-semialdehyde + NADPH + H+ (R01775, EC 1.1.1.3). Catalysed by homoserine dehydrogenase: GLAREA_07508.
Step 4: L-Homoserine <=> O-Phospho-L-homoserine. ATP + L-Homoserine <=> ADP + O-Phospho-L-homoserine (R01771, EC 2.7.1.39). Catalysed by homoserine kinase: GLAREA_07079.
Step 5: O-Phospho-L-homoserine <=> L-Threonine. O-Phospho-L-homoserine + H2O <=> L-Threonine + Orthophosphate (R01466, EC 4.2.3.1). Catalysed by threonine synthase: GLAREA_02516.

## Reaction sequence 10 (genes listed for only part of it)
Step 1: Geranylgeranyl diphosphate <=> Prephytoene diphosphate. 2 Geranylgeranyl diphosphate <=> Diphosphate + Prephytoene diphosphate (R02065, EC 2.5.1.32). Catalysed by 15-cis-phytoene synthase / lycopene beta-cyclase: GLAREA_08044.
Step 2: Prephytoene diphosphate <=> 15-cis-Phytoene. Prephytoene diphosphate <=> Diphosphate + 15-cis-Phytoene (R04218, EC 2.5.1.32). Catalysed by 15-cis-phytoene synthase / lycopene beta-cyclase: GLAREA_08044.
Step 3: 15-cis-Phytoene <=> 15,9'-dicis-Phytofluene. Reaction R09653. No gene is listed for this step.
Step 4: 15,9'-dicis-Phytofluene <=> 9,15,9'-tricis-zeta-Carotene. Reaction R09654. No gene is listed for this step.
Step 5: 9,15,9'-tricis-zeta-Carotene <=> 9,9'-dicis-zeta-Carotene. Reaction R09655. No gene is listed for this step.
Step 6: 9,9'-dicis-zeta-Carotene <=> 7,9,9'-tricis-Neurosporene. Reaction R09656. No gene is listed for this step.
Step 7: 7,9,9'-tricis-Neurosporene <=> 7,9,7',9'-tetracis-Lycopene. Reaction R09658. No gene is listed for this step.
Step 8: 7,9,7',9'-tetracis-Lycopene <=> Lycopene. Reaction R07512. No gene is listed for this step.
Step 9: From the product of step 2: 15-cis-Phytoene <=> all-trans-Phytofluene. 15-cis-Phytoene + Acceptor <=> all-trans-Phytofluene + Reduced acceptor (R09692, EC 1.3.99.30). Catalysed by phytoene desaturase (3,4-didehydrolycopene-forming): GLAREA_08046.
Step 10: all-trans-Phytofluene <=> all-trans-zeta-Carotene. all-trans-Phytofluene + Acceptor <=> all-trans-zeta-Carotene + Reduced acceptor (R04787, EC 1.3.99.30). Catalysed by phytoene desaturase (3,4-didehydrolycopene-forming): GLAREA_08046.
Step 11: all-trans-zeta-Carotene <=> all-trans-Neurosporene. all-trans-zeta-Carotene + Reduced acceptor + Oxygen <=> all-trans-Neurosporene + 2 H2O + Acceptor (R04798, EC 1.3.99.30). Catalysed by phytoene desaturase (3,4-didehydrolycopene-forming): GLAREA_08046.
Step 12: all-trans-Neurosporene <=> Lycopene. all-trans-Neurosporene + Reduced acceptor + Oxygen <=> Lycopene + Acceptor + 2 H2O (R04800, EC 1.3.99.30). Catalysed by phytoene desaturase (3,4-didehydrolycopene-forming): GLAREA_08046.

## Reaction sequence 11
Step 1: 3-Methyl-2-oxobutanoic acid + Acetyl-CoA <=> alpha-Isopropylmalate. alpha-Isopropylmalate + CoA <=> Acetyl-CoA + 3-Methyl-2-oxobutanoic acid + H2O (R01213, EC 2.3.3.13). Catalysed by 2-isopropylmalate synthase: GLAREA_02306, GLAREA_10039.
Step 2: alpha-Isopropylmalate <=> (2R,3S)-3-Isopropylmalate. alpha-Isopropylmalate <=> 2-Isopropylmaleate + H2O (R03968, EC 4.2.1.33). Catalysed by 3-isopropylmalate dehydratase: GLAREA_01994. Then: (2R,3S)-3-Isopropylmalate <=> 2-Isopropylmaleate + H2O (R04001, EC 4.2.1.33). Catalysed by 3-isopropylmalate dehydratase: GLAREA_01994.
Step 3: (2R,3S)-3-Isopropylmalate => 4-Methyl-2-oxopentanoate. (2R,3S)-3-Isopropylmalate + NAD+ <=> (2S)-2-Isopropyl-3-oxosuccinate + NADH + H+ (R04426, EC 1.1.1.85). Catalysed by 3-isopropylmalate dehydrogenase: GLAREA_10038, GLAREA_10812. Then: 4-Methyl-2-oxopentanoate + CO2 <=> (2S)-2-Isopropyl-3-oxosuccinate (R01652). Non-enzymatic.

## Reaction sequence 12
Step 1: Chorismate <=> Prephenate (R01715, EC 5.4.99.5). Catalysed by chorismate mutase: GLAREA_07639.
Step 2: Prephenate <=> Phenylpyruvate. Prephenate <=> Phenylpyruvate + H2O + CO2 (R01373, EC 4.2.1.51). Catalysed by prephenate dehydratase: GLAREA_04805.
Step 3: Phenylpyruvate <=> L-Phenylalanine. L-Phenylalanine + 2-Oxoglutarate <=> Phenylpyruvate + L-Glutamate (R00694, EC 2.6.1.1, 2.6.1.5, 2.6.1.57, 2.6.1.9). Catalysed by histidinol-phosphate aminotransferase: GLAREA_12730; aromatic amino acid aminotransferase I / 2-aminoadipate transaminase: GLAREA_00731; aspartate aminotransferase, cytoplasmic: GLAREA_04659; aspartate aminotransferase, mitochondrial: GLAREA_09653.

## Reaction sequence 13
Step 1: Dimethylallyl diphosphate + Isopentenyl diphosphate <=> Geranyl diphosphate. Dimethylallyl diphosphate + Isopentenyl diphosphate <=> Diphosphate + Geranyl diphosphate (R01658, EC 2.5.1.1). Catalysed by farnesyl diphosphate synthase: GLAREA_04679; geranylgeranyl diphosphate synthase, type III: GLAREA_03340.
Step 2: Geranyl diphosphate + Isopentenyl diphosphate <=> trans,trans-Farnesyl diphosphate. Geranyl diphosphate + Isopentenyl diphosphate <=> Diphosphate + trans,trans-Farnesyl diphosphate (R02003, EC 2.5.1.10). Catalysed by farnesyl diphosphate synthase: GLAREA_04679; geranylgeranyl diphosphate synthase, type III: GLAREA_03340.
Step 3: trans,trans-Farnesyl diphosphate + Isopentenyl diphosphate <=> Geranylgeranyl diphosphate. trans,trans-Farnesyl diphosphate + Isopentenyl diphosphate <=> Diphosphate + Geranylgeranyl diphosphate (R02061, EC 2.5.1.29). Catalysed by geranylgeranyl diphosphate synthase, type III: GLAREA_03340.

## Reaction sequence 14 (genes listed for only part of it)
Step 1: L-Tryptophan <=> 4-(3-Methylbut-2-enyl)-L-tryptophan. Dimethylallyl diphosphate + L-Tryptophan <=> Diphosphate + 4-(3-Methylbut-2-enyl)-L-tryptophan (R01657, EC 2.5.1.34). Catalysed by tryptophan 4-dimethylallyltransferase: GLAREA_05930.
Step 2: 4-(3-Methylbut-2-enyl)-L-tryptophan <=> 4-Dimethylallyl-L-abrine. 4-(3-Methylbut-2-enyl)-L-tryptophan + S-Adenosyl-L-methionine <=> 4-Dimethylallyl-L-abrine + S-Adenosyl-L-homocysteine (R10166, EC 2.1.1.261). Catalysed by 4-dimethylallyltryptophan N-methyltransferase: GLAREA_05928.
Step 3: 4-Dimethylallyl-L-abrine => Chanoclavine-I. Reaction R12104. No gene is listed for this step.
Step 4: Chanoclavine-I <=> Chanoclavine-I aldehyde. Chanoclavine-I + NAD+ <=> Chanoclavine-I aldehyde + NADH + H+ (R10128, EC 1.1.1.332). Catalysed by chanoclavine-I dehydrogenase: GLAREA_05925.

## Reaction sequence 15 (genes listed for only part of it)
Step 1: L-Glutamate <=> L-Glutamyl-tRNA(Glu). tRNA(Glu) + L-Glutamate + ATP <=> L-Glutamyl-tRNA(Glu) + Diphosphate + AMP (R05578, EC 6.1.1.17). Catalysed by glutamyl-tRNA synthetase: GLAREA_00714, GLAREA_08876, GLAREA_12670.
Step 2: L-Glutamyl-tRNA(Glu) <=> (S)-4-Amino-5-oxopentanoate. Reaction R04109. No gene is listed for this step.
Step 3: (S)-4-Amino-5-oxopentanoate <=> 5-Aminolevulinate. 5-Aminolevulinate <=> (S)-4-Amino-5-oxopentanoate (R02272, EC 5.4.3.8). Catalysed by glutamate-1-semialdehyde 2,1-aminomutase: GLAREA_01276.
Step 4: 5-Aminolevulinate <=> Porphobilinogen. Reaction R00036 (GLAREA_10232), as in step 2 of reaction sequence 4.
Step 5: Porphobilinogen <=> Hydroxymethylbilane. Reaction R00084 (GLAREA_02964), as in step 3 of reaction sequence 4.
Step 6: Hydroxymethylbilane <=> Uroporphyrinogen III. Reaction R03165 (GLAREA_10058), as in step 4 of reaction sequence 4.
Step 7: Uroporphyrinogen III <=> Coproporphyrinogen III. Reaction R03197 (GLAREA_00746), as in step 5 of reaction sequence 4.
Step 8: Coproporphyrinogen III <=> Protoporphyrinogen IX. Reaction R03220 (GLAREA_05637), as in step 6 of reaction sequence 4.
Step 9: Protoporphyrinogen IX <=> Protoporphyrin. Reaction R03222 (GLAREA_00852), as in step 7 of reaction sequence 4.
Step 10: Protoporphyrin <=> Heme. Reaction R00310 (GLAREA_10851), as in step 8 of reaction sequence 4.

## Reaction sequence 16 (genes listed for only part of it)
Step 1: D-Ribulose 1,5-bisphosphate <=> 2-Phosphoglycolate + 3-Phospho-D-glycerate. Reaction R03140. No gene is listed for this step.
Step 2: 2-Phosphoglycolate <=> Glycolate. Reaction R01334. No gene is listed for this step.
Step 3: Glycolate + Oxygen <=> Glyoxylate + Hydrogen peroxide. Reaction R00475. No gene is listed for this step.
Step 4: Hydrogen peroxide <=> Oxygen. 2 Hydrogen peroxide <=> Oxygen + 2 H2O (R00009, EC 1.11.1.6). Catalysed by catalase: GLAREA_03268, GLAREA_05744, GLAREA_05931, GLAREA_05963, GLAREA_07374, GLAREA_07949, GLAREA_10263, GLAREA_11042.
Step 5: From the product of step 3: Glyoxylate + L-Glutamate <=> 2-Oxoglutarate + Glycine. Glycine + 2-Oxoglutarate <=> Glyoxylate + L-Glutamate (R00372, EC 2.6.1.44). Catalysed by alanine-glyoxylate transaminase / serine-glyoxylate transaminase / serine-pyruvate transaminase: GLAREA_00608.
  Alternative to step 5: Glyoxylate => Glycine. L-Alanine + Glyoxylate <=> Pyruvate + Glycine (R00369, EC 2.6.1.44). Catalysed by alanine-glyoxylate transaminase / serine-glyoxylate transaminase / serine-pyruvate transaminase: GLAREA_00608.
Step 6: Glycine <=> L-Serine. 5,10-Methylenetetrahydrofolate + Glycine + H2O <=> Tetrahydrofolate + L-Serine (R00945, EC 2.1.2.1). Catalysed by glycine hydroxymethyltransferase: GLAREA_01943, GLAREA_10556.
Step 7: L-Serine + Glyoxylate <=> Hydroxypyruvate + Glycine (R00588, EC 2.6.1.45). Catalysed by alanine-glyoxylate transaminase / serine-glyoxylate transaminase / serine-pyruvate transaminase: GLAREA_00608.
Step 8: Hydroxypyruvate <=> D-Glycerate. D-Glycerate + NAD+ <=> Hydroxypyruvate + NADH + H+ (R01388, EC 1.1.1.26). Catalysed by glyoxylate reductase: GLAREA_11824.
Step 9: D-Glycerate <=> 3-Phospho-D-glycerate. ATP + D-Glycerate <=> ADP + 3-Phospho-D-glycerate (R01514, EC 2.7.1.31). Catalysed by D-glycerate 3-kinase: GLAREA_12634.
Step 10: From the product of step 7: Glycine <=> Ammonia. Glycine + Tetrahydrofolate + NAD+ <=> 5,10-Methylenetetrahydrofolate + Ammonia + CO2 + NADH + H+ (R01221, EC 1.4.1.27). Catalysed by glycine cleavage system P protein (glycine dehydrogenase): GLAREA_00555; dihydrolipoyl dehydrogenase: GLAREA_12425; glycine cleavage system T protein (aminomethyltransferase): GLAREA_07694; glycine cleavage system H protein: GLAREA_02965.

## Reaction sequence 17 (genes listed for only part of it)
Step 1: L-Glutamyl-tRNA(Glu) <=> (S)-4-Amino-5-oxopentanoate. Reaction R04109. No gene is listed for this step.
Step 2: (S)-4-Amino-5-oxopentanoate <=> 5-Aminolevulinate. Reaction R02272 (GLAREA_01276), as in step 3 of reaction sequence 15.
Step 3: 5-Aminolevulinate <=> Porphobilinogen. Reaction R00036 (GLAREA_10232), as in step 2 of reaction sequence 4.
Step 4: Porphobilinogen <=> Hydroxymethylbilane. Reaction R00084 (GLAREA_02964), as in step 3 of reaction sequence 4.
Step 5: Hydroxymethylbilane <=> Uroporphyrinogen III. Reaction R03165 (GLAREA_10058), as in step 4 of reaction sequence 4.
Step 6: Uroporphyrinogen III <=> Precorrin 2. 2 S-Adenosyl-L-methionine + Uroporphyrinogen III <=> 2 S-Adenosyl-L-homocysteine + Precorrin 2 (R03194, EC 2.1.1.107). Catalysed by uroporphyrin-III C-methyltransferase: GLAREA_12128.
Step 7: Precorrin 2 <=> Sirohydrochlorin. Precorrin 2 + NAD+ <=> Sirohydrochlorin + NADH + H+ (R03947, EC 1.3.1.76). Catalysed by precorrin-2 dehydrogenase / sirohydrochlorin ferrochelatase: GLAREA_08253.
Step 8: Sirohydrochlorin <=> Siroheme. Siroheme + 2 H+ <=> Fe2+ + Sirohydrochlorin (R02864, EC 4.99.1.4). Catalysed by precorrin-2 dehydrogenase / sirohydrochlorin ferrochelatase: GLAREA_08253.

## Reaction sequence 18 (genes listed for only part of it)
Step 1: GTP <=> 2,5-Diamino-6-(5-phospho-D-ribosylamino)pyrimidin-4(3H)-one. GTP + 4 H2O <=> Formate + 2,5-Diamino-6-(5-phospho-D-ribosylamino)pyrimidin-4(3H)-one + 2 Orthophosphate (R00425, EC 3.5.4.25). Catalysed by GTP cyclohydrolase II: GLAREA_03174.
Step 2: 2,5-Diamino-6-(5-phospho-D-ribosylamino)pyrimidin-4(3H)-one <=> 5-Amino-6-(5'-phosphoribosylamino)uracil. Reaction R03459. No gene is listed for this step.
Step 3: 5-Amino-6-(5'-phosphoribosylamino)uracil <=> 5-Amino-6-(5'-phospho-D-ribitylamino)uracil. Reaction R03458. No gene is listed for this step.
Step 4: 5-Amino-6-(5'-phospho-D-ribitylamino)uracil <=> 5-Amino-6-(1-D-ribitylamino)uracil. Reaction R07280. No gene is listed for this step.
Step 5: New starting compound: D-Ribulose 5-phosphate <=> L-3,4-Dihydroxybutan-2-one 4-phosphate. D-Ribulose 5-phosphate <=> L-3,4-Dihydroxybutan-2-one 4-phosphate + Formate (R07281, EC 4.1.99.12). Catalysed by 3,4-dihydroxy 2-butanone 4-phosphate synthase: GLAREA_04559.
Step 6: 5-Amino-6-(1-D-ribitylamino)uracil + L-3,4-Dihydroxybutan-2-one 4-phosphate <=> 6,7-Dimethyl-8-(D-ribityl)lumazine. 5-Amino-6-(1-D-ribitylamino)uracil + L-3,4-Dihydroxybutan-2-one 4-phosphate <=> 6,7-Dimethyl-8-(D-ribityl)lumazine + 2 H2O + Orthophosphate (R04457, EC 2.5.1.78). Catalysed by 6,7-dimethyl-8-ribityllumazine synthase: GLAREA_00441.
Step 7: 6,7-Dimethyl-8-(D-ribityl)lumazine <=> Riboflavin. 2 6,7-Dimethyl-8-(D-ribityl)lumazine <=> Riboflavin + 5-Amino-6-(1-D-ribitylamino)uracil (R00066, EC 2.5.1.9). Catalysed by riboflavin synthase: GLAREA_02774.
Step 8: Riboflavin <=> FMN. ATP + Riboflavin <=> ADP + FMN (R00549, EC 2.7.1.26). Catalysed by riboflavin kinase: GLAREA_01311.
Step 9: FMN <=> FAD. ATP + FMN <=> Diphosphate + FAD (R00161, EC 2.7.7.2). Catalysed by FAD synthetase: GLAREA_08173.

## Reaction sequence 19
Step 1: L-Valine <=> 3-Methyl-2-oxobutanoic acid. Reaction R01214 (GLAREA_00197, GLAREA_00267, GLAREA_10040, GLAREA_10192, GLAREA_11225), as in step 5 of reaction sequence 2.
Step 2: 3-Methyl-2-oxobutanoic acid <=> 2-Dehydropantoate. 5,10-Methylenetetrahydrofolate + 3-Methyl-2-oxobutanoic acid + H2O <=> Tetrahydrofolate + 2-Dehydropantoate (R01226, EC 2.1.2.11). Catalysed by 3-methyl-2-oxobutanoate hydroxymethyltransferase: GLAREA_01485.
Step 3: 2-Dehydropantoate <=> (R)-Pantoate. (R)-Pantoate + NADP+ <=> 2-Dehydropantoate + NADPH + H+ (R02472, EC 1.1.1.169). Catalysed by 2-dehydropantoate 2-reductase: GLAREA_04237, GLAREA_04380, GLAREA_08147, GLAREA_10155.
Step 4: New starting compound: L-Aspartate <=> beta-Alanine. L-Aspartate <=> beta-Alanine + CO2 (R00489, EC 4.1.1.15). Catalysed by glutamate decarboxylase: GLAREA_01080, GLAREA_01325, GLAREA_05210.
Step 5: (R)-Pantoate + beta-Alanine <=> Pantothenate. ATP + (R)-Pantoate + beta-Alanine <=> AMP + Diphosphate + Pantothenate (R02473, EC 6.3.2.1). Catalysed by pantoate--beta-alanine ligase: GLAREA_08208.

Name of this pathway: Biosynthesis of secondary metabolites - Glarea lozoyensis
KEGG pathway glz01110
Class: Pathway map
